Glycerolipid metabolism in Escherichia coli K-12
Subsystem of Escherichia_coli_K12_SEED_model (yw595/SEED), a genome-scale metabolic model of Escherichia coli K-12. It holds 4 reactions and 4 genes.
The model file names no subsystems; reactions are grouped by the subsystem or pathway that their identifiers have in BiGG, VMH, KEGG or MetaCyc, so a group may be only a fragment of its pathway.

- NAD + Glycerol ⇌ NADH + H+ + D-Glyceraldehyde in the cytosol. Glycerol:NAD+ oxidoreductase (EC 1.1.1.2), encoded by frmA [b0356].
- H2O + Glycerol-3-phosphate → Phosphate + H+ + Glycerol in the cytosol. Glycerol-3-phosphate phosphohydrolase (EC 3.1.3.21), encoded by ybiV [b0822].
- NAD + Glycerol ⇌ NADH + H+ + Glycerone in the cytosol. Glycerol:NAD+ oxidoreductase (EC 1.1.1.6), encoded by gldA [b3945].
- ATP + Glycerol ⇌ ADP + Glycerol-3-phosphate in the cytosol. ATP:glycerol 3-phosphotransferase (EC 2.7.1.30), encoded by glpK [b3926].